Pathway: Alanine, aspartate and glutamate metabolism - Azospirillum sp. TSH58
KEGG pathway azt00250
Organism: Azospirillum sp. TSH58 (Prokaryotes > Bacteria > Alphaproteobacteria > Azospirillum)
Derived from the reference map by orthology, which does not show that the pathway is active here.
Class: Metabolism > Amino acid metabolism

[GABA (gamma-Aminobutyrate) shunt (module M00027, partly present)]
(1) L-Glutamate => 4-Aminobutanoate. Reaction R00261. No gene is listed for this step.
(2) 4-Aminobutanoate <=> Succinate semialdehyde. 4-Aminobutanoate + 2-Oxoglutarate <=> Succinate semialdehyde + L-Glutamate (R01648, EC 2.6.1.19). Catalysed by 4-aminobutyrate aminotransferase / (S)-3-amino-2-methylpropionate transaminase / 5-aminovalerate transaminase: gabT (TSH58p_24635). Alternatively: 4-Aminobutanoate + Pyruvate <=> Succinate semialdehyde + L-Alanine (R10178, EC 2.6.1.96). Catalysed by 4-aminobutyrate---pyruvate transaminase: TSH58p_13270.
(3) Succinate semialdehyde => Succinate. Succinate semialdehyde + NAD+ + H2O <=> Succinate + NADH + H+ (R00713, EC 1.2.1.16). Catalysed by succinate-semialdehyde dehydrogenase / glutarate-semialdehyde dehydrogenase: TSH58p_24630, TSH58p_16950. Alternatively: Succinate semialdehyde + NADP+ + H2O <=> Succinate + NADPH + H+ (R00714, EC 1.2.1.16, 1.2.1.79). Catalysed by succinate-semialdehyde dehydrogenase / glutarate-semialdehyde dehydrogenase: TSH58p_24630, TSH58p_16950.

[Further reactions]
  L-Glutamate <=> Ammonia + 2-Oxoglutarate. L-Glutamate + NAD+ + H2O <=> 2-Oxoglutarate + Ammonia + NADH + H+ (R00243, EC 1.4.1.2, 1.4.1.3). Catalysed by glutamate dehydrogenase (NAD(P)+): TSH58p_31170; glutamate dehydrogenase: TSH58p_09855.
  L-Glutamate <=> Ammonia + 2-Oxoglutarate. L-Glutamate + NADP+ + H2O <=> 2-Oxoglutarate + Ammonia + NADPH + H+ (R00248, EC 1.4.1.13, 1.4.1.3, 1.4.1.4). Catalysed by glutamate dehydrogenase (NAD(P)+): TSH58p_31170; glutamate dehydrogenase (NADP+): TSH58p_00100; glutamate synthase (NADPH) large chain: TSH58p_25825; glutamate synthase (NADPH) small chain: TSH58p_25830.
  L-Glutamine + 2-Oxoglutarate => L-Glutamate. 2 L-Glutamate + NADP+ <=> L-Glutamine + 2-Oxoglutarate + NADPH + H+ (R00114, EC 1.4.1.13). Catalysed by glutamate synthase (NADPH) large chain: TSH58p_25825; glutamate synthase (NADPH) small chain: TSH58p_25830.
  L-Glutamate => L-Glutamine. ATP + L-Glutamate + Ammonia <=> ADP + Orthophosphate + L-Glutamine (R00253, EC 6.3.1.2). Catalysed by glutamine synthetase: glnA (TSH58p_05985), TSH58p_04590.
  L-Glutamine => Ammonia + L-Glutamate. L-Glutamine + H2O <=> L-Glutamate + Ammonia (R00256, EC 3.5.1.2, 6.3.5.5). Catalysed by carbamoyl-phosphate synthase large subunit: TSH58p_08970; carbamoyl-phosphate synthase small subunit: TSH58p_15700; phosphoribosylformylglycinamidine synthase subunit PurQ / glutaminase: TSH58p_08740.
  L-Glutamine => Carbamoyl phosphate. 2 ATP + L-Glutamine + HCO3- + H2O <=> 2 ADP + Orthophosphate + L-Glutamate + Carbamoyl phosphate (R00575, EC 6.3.5.5). Catalysed by carbamoyl-phosphate synthase large subunit: TSH58p_08970; carbamoyl-phosphate synthase small subunit: TSH58p_15700.
  L-Glutamine => D-Glucosamine 6-phosphate. L-Glutamine + D-Fructose 6-phosphate <=> L-Glutamate + D-Glucosamine 6-phosphate (R00768, EC 2.6.1.16). Catalysed by glutamine---fructose-6-phosphate transaminase (isomerizing): glmS (TSH58p_16905), TSH58p_03070.
  L-Glutamine => 5-Phosphoribosylamine. 5-Phosphoribosylamine + Diphosphate + L-Glutamate <=> L-Glutamine + 5-Phospho-alpha-D-ribose 1-diphosphate + H2O (R01072, EC 2.4.2.14). Catalysed by amidophosphoribosyltransferase: TSH58p_03975.
  (S)-1-Pyrroline-5-carboxylate <=> L-Glutamate. (S)-1-Pyrroline-5-carboxylate + NAD+ + 2 H2O <=> L-Glutamate + NADH + H+ (R00707, EC 1.2.1.88). Catalysed by RHH-type transcriptional regulator, proline utilization regulon repressor / proline dehydrogenase / delta 1-pyrroline-5-carboxylate dehydrogenase: putA (TSH58p_01995).
  (S)-1-Pyrroline-5-carboxylate <=> L-Glutamate. (S)-1-Pyrroline-5-carboxylate + NADP+ + 2 H2O <=> L-Glutamate + NADPH + H+ (R00708, EC 1.2.1.88). Catalysed by RHH-type transcriptional regulator, proline utilization regulon repressor / proline dehydrogenase / delta 1-pyrroline-5-carboxylate dehydrogenase: putA.
  Pyruvate => L-Alanine. L-Alanine + NAD+ + H2O <=> Pyruvate + Ammonia + NADH + H+ (R00396, EC 1.4.1.1). Catalysed by alanine dehydrogenase: ald (TSH58p_04155).
  L-Aspartate <=> Oxaloacetate. L-Aspartate + 2-Oxoglutarate <=> Oxaloacetate + L-Glutamate (R00355, EC 2.6.1.1). Catalysed by aspartate aminotransferase: TSH58p_09055.
  L-Aspartate => Oxaloacetate. L-Aspartate + H2O + Oxygen <=> Oxaloacetate + Ammonia + Hydrogen peroxide (R00357, EC 1.4.3.16). Catalysed by L-aspartate oxidase: TSH58p_25695.
  L-Aspartate => L-Alanine. L-Aspartate <=> L-Alanine + CO2 (R00397, EC 4.1.1.12). Catalysed by aspartate 4-decarboxylase: TSH58p_19950.
  L-Aspartate <=> D-Aspartate (R00491, EC 5.1.1.13). Catalysed by aspartate racemase: TSH58p_23575.
  L-Aspartate <=> L-Asparagine. ATP + L-Aspartate + L-Glutamine + H2O <=> AMP + Diphosphate + L-Asparagine + L-Glutamate (R00578, EC 6.3.5.4). Catalysed by asparagine synthase (glutamine-hydrolysing): asnB (TSH58p_16365), TSH58p_00200, asnB (TSH58p_24910).
  L-Aspartate => N6-(1,2-Dicarboxyethyl)-AMP. GTP + IMP + L-Aspartate <=> GDP + Orthophosphate + N6-(1,2-Dicarboxyethyl)-AMP (R01135, EC 6.3.4.4). Catalysed by adenylosuccinate synthase: TSH58p_15935.
  N6-(1,2-Dicarboxyethyl)-AMP => Fumarate. N6-(1,2-Dicarboxyethyl)-AMP <=> Fumarate + AMP (R01083, EC 4.3.2.2). Catalysed by adenylosuccinate lyase: TSH58p_08695.
  L-Aspartate => N-Carbamoyl-L-aspartate. Carbamoyl phosphate + L-Aspartate <=> Orthophosphate + N-Carbamoyl-L-aspartate (R01397, EC 2.1.3.2). Catalysed by aspartate carbamoyltransferase catalytic subunit: TSH58p_28890.
  L-Aspartate => N-(L-Arginino)succinate. ATP + L-Citrulline + L-Aspartate <=> AMP + Diphosphate + N-(L-Arginino)succinate (R01954, EC 6.3.4.5). Catalysed by argininosuccinate synthase: TSH58p_12030.
  N-(L-Arginino)succinate => Fumarate. N-(L-Arginino)succinate <=> Fumarate + L-Arginine (R01086, EC 4.3.2.1). Catalysed by argininosuccinate lyase: argH (TSH58p_24285).

[Compounds on the reference map, across all species]
Ammonia; Pyruvate; L-Glutamate; 2-Oxoglutarate; Oxaloacetate; L-Alanine; Succinate; L-Aspartate; L-Glutamine; Fumarate; L-Asparagine; Citrate; Carbamoyl phosphate; Succinate semialdehyde; 4-Aminobutanoate; D-Glucosamine 6-phosphate; D-Aspartate; N-Carbamoyl-L-aspartate; 2-Oxoglutaramate; N-Acetyl-L-aspartate; 2-Oxosuccinamate; 5-Phosphoribosylamine; N-(L-Arginino)succinate; N6-(1,2-Dicarboxyethyl)-AMP; (S)-1-Pyrroline-5-carboxylate; N-Acetylaspartylglutamate; beta-Citryl-L-glutamate; N-Acetylaspartylglutamylglutamate

[Related pathways]
  Glycolysis / Gluconeogenesis; Citrate cycle (TCA cycle); Arginine biosynthesis; Purine metabolism; Pyrimidine metabolism; Glycine, serine and threonine metabolism; Monobactam biosynthesis; Lysine biosynthesis; Arginine and proline metabolism; Histidine metabolism; beta-Alanine metabolism; Cyanoamino acid metabolism; D-Amino acid metabolism; Glutathione metabolism; Amino sugar and nucleotide sugar metabolism; Pyruvate metabolism; Glyoxylate and dicarboxylate metabolism; Butanoate metabolism; C5-Branched dibasic acid metabolism; Nicotinate and nicotinamide metabolism; Pantothenate and CoA biosynthesis; Porphyrin metabolism; Nitrogen metabolism
